1778263.0 (lanl/friendlyNets): Lysine biosynthesis
Organism: Candidatus Hoaglandella endobia
6 reactions and 3 genes.
The model file names no subsystems; reactions are grouped by the subsystem or pathway that their identifiers have in BiGG, VMH, KEGG or MetaCyc, so a group may be only a fragment of its pathway.

- meso-2,6-Diaminopimelate + UDP-N-acetylmuramoyl-L-alanyl-D-glutamate + ATP → UDP-N-acetylmuramoyl-L-alanyl-D-gamma-glutamyl-meso-2-6-diaminopimelate + ADP + Phosphate + H+ in the cytosol. UDP-N-acetylmuramoyl-L-alanyl-D-glutamate:(L)-meso-2,6-diaminoheptanedioate gamma-ligase (ADP-forming) (EC 6.3.2.13), encoded by CUX97295.1.
- ATP + Ala-Ala + UDP-N-acetylmuramoyl-L-alanyl-D-gamma-glutamyl-meso-2-6-diaminopimelate → ADP + Phosphate + H+ + UDP-N-acetylmuramoyl-L-alanyl-D-glutamyl-6-carboxy-L-lysyl-D-alanyl- D-alanine in the cytosol. UDP-N-acetylmuramoyl-L-alanyl-D-glutamyl-meso-2,6-diaminoheptanedioate:D-alanyl-D-alanine ligase(ADP-forming) (EC 6.3.2.10, 6.3.2.15), encoded by CUX97294.1.
- L-2-Amino-6-oxopimelate → H2O + H+ + tetrahydrodipicolinate in the cytosol. rxn03012 (EC 3.5.99.-), no gene assigned.
- tetrahydrodipicolinate + NADP ⇌ Dihydrodipicolinate + NADPH + H+ in the cytosol. 2,3,4,5-Tetrahydrodipicolinate:NADP+ oxidoreductase (EC 1.3.1.26), encoded by CUX97326.1.
- H2O + NADP + tetrahydrodipicolinate ⇌ (2S,4S)-4-Hydroxy-2,3,4,5-tetrahydrodipicolinate + NADPH + H+ in the cytosol. 2,3,4,5-tetrahydrodipicolinate:NADP+ 4-oxidoreductase, encoded by CUX97326.1.
- H2O + NAD + tetrahydrodipicolinate ⇌ NADH + H+ + (2S,4S)-4-Hydroxy-2,3,4,5-tetrahydrodipicolinate in the cytosol. 2,3,4,5-tetrahydrodipicolinate:NAD+ 4-oxidoreductase (EC 1.17.1.8), encoded by CUX97326.1.

Genes: CUX97295.1, CUX97294.1, CUX97326.1